# Cardiolipin Biosynthesis CL(20:4(5Z,8Z,11Z,14Z)/20:4(5Z,8Z,11Z,14Z)/22:6(4Z,7Z,10Z,13Z,16Z,19Z)/22:6(4Z,7Z,10Z,13Z,16Z,19Z)) (SMP0029737, PW030614)

Organism: Homo sapiens
Category: Metabolic

## Description
Cardiolipin (CL) is an important component of the inner mitochondrial membrane where it constitutes about 20% of the total lipid composition. It is essential for the optimal function of numerous enzymes that are involved in mitochondrial energy metabolism. (Wikipedia) Cardiolipin biosynthesis occurs mainly in the mitochondria, but there also exists an alternative synthesis route for CDP-diacylglycerol that takes place in the endoplasmic reticulum. This second route may supplement this pathway. All membrane-localized enzymes are coloured dark green in the image. First, dihydroxyacetone phosphate (or glycerone phosphate) from glycolysis is used by the cytosolic enzyme glycerol-3-phosphate dehydrogenase [NAD(+)] to synthesize sn-glycerol 3-phosphate. Second, the mitochondrial outer membrane enzyme glycerol-3-phosphate acyltransferase esterifies an acyl-group to the sn-1 position of sn-glycerol 3-phosphate to form 1-acyl-sn-glycerol 3-phosphate (lysophosphatidic acid or LPA). Third, the enzyme 1-acyl-sn-glycerol-3-phosphate acyltransferase converts LPA into phosphatidic acid (PA or 1,2-diacyl-sn-glycerol 3-phosphate) by esterifying an acyl-group to the sn-2 position of the glycerol backbone. PA is then transferred to the inner mitochondrial membrane to continue cardiolipin synthesis. Fourth, magnesium-dependent phosphatidate cytidylyltransferase catalyzes the conversion of PA into CDP-diacylglycerol. Fifth, CDP-diacylglycerol--glycerol-3-phosphate 3-phosphatidyltransferase synthesizes phosphatidylglycerophosphate (PGP). Sixth, phosphatidylglycerophosphatase and protein-tyrosine phosphatase dephosphorylates PGP to form phosphatidylglycerol (PG). Last, cardiolipin synthase catalyzes the synthesis of cardiolipin by transferring a phosphatidyl group from a second CDP-diacylglycerol to PG. It requires a divalent metal cation cofactor.

## Reactions and transport
1. NADH + Dihydroxyacetone phosphate + Hydrogen Ion => NAD + Glycerol 3-phosphate; catalyst: Glycerol-3-phosphate dehydrogenase [NAD(+)], cytoplasmic (GPD1)
2. Arachidonyl-CoA + Glycerol 3-phosphate => Coenzyme A + LPA(20:4(5Z,8Z,11Z,14Z)/0:0); catalyst: Glycerol-3-phosphate acyltransferase 1, mitochondrial (GPAM)
3. LPA(20:4(5Z,8Z,11Z,14Z)/0:0) + Arachidonyl-CoA => Coenzyme A + PA(20:4(5Z,8Z,11Z,14Z)/20:4(5Z,8Z,11Z,14Z)); catalyst: 1-acyl-sn-glycerol-3-phosphate acyltransferase epsilon (AGPAT5)
4. Cytidine triphosphate + PA(20:4(5Z,8Z,11Z,14Z)/20:4(5Z,8Z,11Z,14Z)) => Pyrophosphate + CDP-DG(20:4(5Z,8Z,11Z,14Z)/20:4(5Z,8Z,11Z,14Z)); catalyst: Phosphatidate cytidylyltransferase 2 (CDS2); EC 2.7.7.41
5. CDP-DG(20:4(5Z,8Z,11Z,14Z)/20:4(5Z,8Z,11Z,14Z)) + Glycerol 3-phosphate => Cytidine monophosphate + PGP(20:4(5Z,8Z,11Z,14Z)/20:4(5Z,8Z,11Z,14Z)); catalyst: CDP-diacylglycerol--glycerol-3-phosphate 3-phosphatidyltransferase, mitochondrial (PGS1); EC 2.7.8.5
6. Water + PGP(20:4(5Z,8Z,11Z,14Z)/20:4(5Z,8Z,11Z,14Z)) => Phosphate + PG(20:4(5Z,8Z,11Z,14Z)/20:4(5Z,8Z,11Z,14Z)); catalyst: Phosphatidylglycerophosphatase and protein-tyrosine phosphatase 1 (PTPMT1)
7. PG(20:4(5Z,8Z,11Z,14Z)/20:4(5Z,8Z,11Z,14Z)) + CDP-DG(22:6(4Z,7Z,10Z,13Z,16Z,19Z)/22:6(4Z,7Z,10Z,13Z,16Z,19Z)) => Cytidine monophosphate + CL(20:4(5Z,8Z,11Z,14Z)/20:4(5Z,8Z,11Z,14Z)/22:6(4Z,7Z,10Z,13Z,16Z,19Z)/22:6(4Z,7Z,10Z,13Z,16Z,19Z)); catalyst: Cardiolipin synthase (CRLS1)

## Linked pathways
Glycolysis via Dihydroxyacetone phosphate

## Proteins
Phosphatidate cytidylyltransferase 2 (CDS2, O95674); Cardiolipin synthase (CRLS1, Q9UJA2); CDP-diacylglycerol--glycerol-3-phosphate 3-phosphatidyltransferase, mitochondrial (PGS1, Q32NB8); Glycerol-3-phosphate acyltransferase 1, mitochondrial (GPAM, Q9HCL2); Glycerol-3-phosphate dehydrogenase [NAD(+)], cytoplasmic (GPD1, P21695); Phosphatidylglycerophosphatase and protein-tyrosine phosphatase 1 (PTPMT1, Q8WUK0); 1-acyl-sn-glycerol-3-phosphate acyltransferase epsilon (AGPAT5, Q9NUQ2)

## Metabolites
Arachidonyl-CoA; CDP-DG(20:4(5Z,8Z,11Z,14Z)/20:4(5Z,8Z,11Z,14Z)); CDP-DG(22:6(4Z,7Z,10Z,13Z,16Z,19Z)/22:6(4Z,7Z,10Z,13Z,16Z,19Z)); CL(20:4(5Z,8Z,11Z,14Z)/20:4(5Z,8Z,11Z,14Z)/22:6(4Z,7Z,10Z,13Z,16Z,19Z)/22:6(4Z,7Z,10Z,13Z,16Z,19Z)); Coenzyme A; Cytidine monophosphate; Cytidine triphosphate; Dihydroxyacetone phosphate; Glycerol 3-phosphate; Hydrogen Ion; LPA(20:4(5Z,8Z,11Z,14Z)/0:0); NAD; NADH; PA(20:4(5Z,8Z,11Z,14Z)/20:4(5Z,8Z,11Z,14Z)); PG(20:4(5Z,8Z,11Z,14Z)/20:4(5Z,8Z,11Z,14Z)); PGP(20:4(5Z,8Z,11Z,14Z)/20:4(5Z,8Z,11Z,14Z)); Phosphate; Pyrophosphate; Water

## References
PMID 16678169, PMID 21173190, PMID 22409430, PMID 18238778, PMID 16460752, PMID 24549054, PMID 7772607, PMID 14702039, PMID 17974005